One subsystem of Lactobacillus parabuchneri strain IPLA 11117 (Tjmoutinho/Lactobacillus), a genome-scale metabolic model of Lentilactobacillus parabuchneri: 12 reactions and 17 genes.
The model file names no subsystems; reactions are grouped by the subsystem or pathway that their identifiers have in BiGG, VMH, KEGG or MetaCyc, so a group may be only a fragment of its pathway.

1. (R)-Lactate:ferricytochrome-c 2-oxidoreductase, EC 1.1.2.4
   2 Cytochrome c3+ + D-Lactate <=> Pyruvate + 2 H+ + 2 Cytochrome c2+  (cytosol)
   Genes: 152331_._15_._peg_._1848 or 152331_._15_._peg_._489

2. Pyruvate:oxygen 2-oxidoreductase (phosphorylating), EC 1.2.3.3
   O2 + Phosphate + Pyruvate + H+ => CO2 + H2O2 + Acetylphosphate  (cytosol)
   Genes: 152331_._15_._peg_._2504 or 152331_._15_._peg_._621

3. diphosphate:acetate phosphotransferase, EC 2.7.2.12
   PPi + Acetate <=> Phosphate + Acetylphosphate  (cytosol)
   Genes: 152331_._15_._peg_._1655 or 152331_._15_._peg_._1809

4. (R)-Lactate:NAD+ oxidoreductase, EC 1.1.1.28
   NAD + D-Lactate <=> NADH + Pyruvate + H+  (cytosol)
   Genes: (152331_._15_._peg_._1848 or 152331_._15_._peg_._489) or (152331_._15_._peg_._1848 or 152331_._15_._peg_._489)

5. (S)-Lactate:ferricytochrome-c 2-oxidoreductase, EC 1.1.2.3
   2 Cytochrome c3+ + L-Lactate <=> Pyruvate + 2 H+ + 2 Cytochrome c2+  (cytosol)
   Genes: 152331_._15_._peg_._1853 or 152331_._15_._peg_._1857 or 152331_._15_._peg_._729

6. ATP:pyruvate,phosphate phosphotransferase, EC 2.7.9.1
   ATP + Phosphate + Pyruvate <=> PPi + AMP + Phosphoenolpyruvate + 2 H+  (cytosol)
   Genes: 152331_._15_._peg_._1089

7. phosphate:oxaloacetate carboxy-lyase (adding phosphate;phosphoenolpyruvate-forming), EC 4.1.1.31
   Phosphate + Oxaloacetate + H+ <=> H2O + CO2 + Phosphoenolpyruvate  (cytosol)
   Genes: 152331_._15_._peg_._635

8. oxaloacetate carboxy-lyase (pyruvate-forming), EC 1.1.1.38, 1.1.1.40, 4.1.1.112
   Oxaloacetate + H+ => CO2 + Pyruvate  (cytosol)
   Genes: 152331_._15_._peg_._391

9. (S)-lactaldehyde:NAD+ oxidoreductase, EC 1.2.1.-, 1.2.1.21, 1.2.1.22
   H2O + NAD + L-Lactaldehyde <=> NADH + 2 H+ + L-Lactate  (cytosol)
   Genes: 152331_._15_._peg_._646

10. (S)-lactate acetaldehyde-lyase (formate-forming), EC 4.1.2.36
   L-Lactate <=> Formate + Acetaldehyde  (cytosol)
   Genes: 152331_._15_._peg_._1357 or 152331_._15_._peg_._854

11. (S)-malate:NAD+ oxidoreductase (decarboxylating), EC 1.1.1.38, 1.1.1.39
   NAD + L-Malate => NADH + CO2 + Pyruvate  (cytosol)
   Genes: 152331_._15_._peg_._2380

12. (R)-S-Lactoylglutathione methylglyoxal-lyase (isomerizing), EC 4.4.1.5
   (R)-S-Lactoylglutathione <=> GSH + 2-Oxopropanal  (cytosol)
   Genes: 152331_._15_._peg_._2411

Genes: 152331_._15_._peg_._2504, 152331_._15_._peg_._621, 152331_._15_._peg_._1848, 152331_._15_._peg_._489, 152331_._15_._peg_._635, 152331_._15_._peg_._391, 152331_._15_._peg_._1853, 152331_._15_._peg_._1857, 152331_._15_._peg_._729, 152331_._15_._peg_._646, 152331_._15_._peg_._1089, 152331_._15_._peg_._2380, 152331_._15_._peg_._1655, 152331_._15_._peg_._1809, 152331_._15_._peg_._1357, 152331_._15_._peg_._854, 152331_._15_._peg_._2411

Subsystem: Pyruvate metabolism